One subsystem of mCADRE_iMiceBrain (BaloniLab/iMiceBrain), a genome-scale metabolic model of Mus musculus: 11 reactions and 16 genes.

- 5-L-Glutamyl-L-Alanine [extracellular] -> L-Alanine [cytoplasm] + 5-Oxoprolinate [cytoplasm]. Gamma-glutamylcyclotransferase, encoded by Ggct.
- 2 Water + Adenosine Triphosphate + 5-Oxoprolinate -> Adenosine Diphosphate + Proton + Orthophosphate + L-Glutamate in the cytoplasm. 5-Oxoproline amidohydrolase (ATP-hydrolysing) (ir) (EC 3.5.2.9), encoded by Oplah.
- Adenosine Triphosphate + L-Glutamate + L-Cysteine -> Adenosine Diphosphate + Proton + Orthophosphate + Gamma-L-Glutamyl-L-Cysteine in the cytoplasm. Gamma-glutamylcysteine synthetase (EC 6.3.2.2), encoded by Gclc and Gclm.
- Adenosine Triphosphate + Glycine + Gamma-L-Glutamyl-L-Cysteine -> Adenosine Diphosphate + Proton + Orthophosphate + Reduced Glutathione in the cytoplasm. Glutathione synthetase (EC 6.3.2.3), encoded by Gss.
- Hydrogen Peroxide + 2 Reduced Glutathione -> 2 Water + Glutathione Disulfide (Oxidized Glutathione) in the cytoplasm. Glutathione peridoxase (EC 1.11.1.9), encoded by Prdx2 or Prdx1 or Gpx2 or Gpx1 or Gpx4.
- Proton + Nicotinamide Adenine Dinucleotide - Reduced + Glutathione Disulfide (Oxidized Glutathione) <-> Nicotinamide Adenine Dinucleotide + 2 Reduced Glutathione in the cytoplasm. Glutathione-disulfide reductase (EC 1.8.1.7), encoded by Gsr.
- Water + Reduced Glutathione <-> L-Glutamate + L-Cysteinylglycine in the cytoplasm. Glutathione hydralase (periplasmic) (EC 3.4.19.13), encoded by Ggt5 or Ggt1 or Ggt7 or Ggt6 or ((Ggt5 or Ggt1 or Ggt7 or Ggt6) and Ggt1).
- Gamma-L-Glutamyl-L-Cysteine -> L-Cysteine + 5-Oxoprolinate in the cytoplasm. (5-L-Glutamyl)-L-amino-acid 5-glutamyltransferase (cyclizing) Glutathione metabolism EC:2.3.2.4, encoded by Ggct.
- Water + Reduced Glutathione <-> L-Cysteinylglycine + L-Glutamate in the extracellular. Gamma glutamyltransferase (EC 3.4.19.13), encoded by Ggt5 or Ggt1 or Ggt7 or Ggt6 or ((Ggt5 or Ggt1 or Ggt7 or Ggt6) and Ggt1).
- Hydrogen Peroxide + 2 Reduced Glutathione -> 2 Water + Glutathione Disulfide (Oxidized Glutathione) in the mitochondrion. Glutathione peroxidase  mitochondria (EC 1.11.1.9), encoded by Prdx3 or Gpx4 or Gpx1.
- Proton + Nicotinamide Adenine Dinucleotide - Reduced + Glutathione Disulfide (Oxidized Glutathione) <-> Nicotinamide Adenine Dinucleotide + 2 Reduced Glutathione in the mitochondrion. Glutathione-disulfide reductase, mitochondria (EC 1.8.1.7), encoded by Gsr.

Subsystem: Glutathione metabolism